A KEGG organism pathway
Organism: Rhodoferax sp. GW822-FHT02A01 (Prokaryotes > Bacteria > Betaproteobacteria > Rhodoferax)
Projected from a reference pathway through KEGG orthologs, so not all of it need apply to this organism.
Only part of this genome's gene assignments is listed here.

## Reactions
  L-Methionine => S-Adenosyl-L-methionine. Orthophosphate + Diphosphate + S-Adenosyl-L-methionine <=> ATP + L-Methionine + H2O (R00177, EC 2.5.1.6). Catalysed by S-adenosylmethionine synthetase: metK (AAGF34_01290).
  L-Cystathionine => L-Homocysteine. L-Cystathionine + H2O <=> L-Homocysteine + Ammonia + Pyruvate (R01286, EC 4.4.1.13). Catalysed by cysteine-S-conjugate beta-lyase: AAGF34_19985.
  O-Acetyl-L-serine + Hydrogen sulfide => L-Cysteine. O-Acetyl-L-serine + Hydrogen sulfide <=> L-Cysteine + Acetate (R00897, EC 2.5.1.47). Catalysed by cysteine synthase: cysK (AAGF34_11155).
  L-Homocysteine => L-Methionine. S-Methyl-L-methionine + L-Homocysteine <=> 2 L-Methionine (R11063, EC 2.1.1.10). Catalysed by homocysteine S-methyltransferase: mmuM (AAGF34_09775).
  (S)-2-Aminobutanoate => gamma-L-Glutamyl-L-2-aminobutyrate. ATP + L-Glutamate + (S)-2-Aminobutanoate <=> ADP + Orthophosphate + gamma-L-Glutamyl-L-2-aminobutyrate (R10993, EC 6.3.2.2). Catalysed by glutamate---cysteine ligase: gshA (AAGF34_09665), gshA (AAGF34_24080).
  L-Cysteine <=> Pyruvate. L-Cysteine + H2O <=> Hydrogen sulfide + Pyruvate + Ammonia (R00782, EC 4.4.1.13). Catalysed by cysteine-S-conjugate beta-lyase: AAGF34_19985.
  L-Cystine => Thiocysteine. L-Cystine + H2O <=> Pyruvate + Ammonia + Thiocysteine (R02408, EC 4.4.1.13). Catalysed by cysteine-S-conjugate beta-lyase: AAGF34_19985.
  O-Phospho-L-serine => L-Cysteine. O-Phospho-L-serine + Hydrogen sulfide <=> L-Cysteine + Orthophosphate (R07274, EC 2.5.1.47). Catalysed by cysteine synthase: cysK.
  O-Acetyl-L-serine => S-Sulfo-L-cysteine. O-Acetyl-L-serine + Thiosulfate <=> S-Sulfo-L-cysteine + Acetate (R03132, EC 2.5.1.144). Catalysed by S-sulfo-L-cysteine synthase (O-acetyl-L-serine-dependent): cysM (AAGF34_16555).

This pathway is Cysteine and methionine metabolism - Rhodoferax sp. GW822-FHT02A01.
KEGG pathway rhog00270
Class: Metabolism > Amino acid metabolism
